Vitamin B6 metabolism in Streptococcus pneumoniae ATCC 700669
Subsystem of AGORA2 Streptococcus pneumoniae ATCC 700669, a genome-scale metabolic model of Streptococcus pneumoniae ATCC 700669, version 2.01. It holds 4 reactions and 5 genes.

- Water + O-Phospho-4-hydroxy-L-threonine => 4-Hydroxy-L-threonine + hydrogenphosphate in the cytosol. 4-Hydroxy-L-threonine synthase (EC 4.2.3.1), encoded by SPN23F_RS10695.
- D-Erythrose 4-phosphate + Water + Nicotinamide adenine dinucleotide <=> 4-Phospho-D-erythronate + 2 proton + Nicotinamide adenine dinucleotide - reduced in the cytosol. Erythrose 4-phosphate dehydrogenase (EC 1.2.1.72), encoded by 561276.4.2138.peg.
- Glyceraldehyde 3-phosphate + L-glutamine + D-ribulose 5-phosphate(2-) => L-glutamate + 3 Water + proton + hydrogenphosphate + Pyridoxal 5-phosphate in the cytosol. Pyridoxine biosynthesis glutamine amidotransferase (EC 2.4.2.-), encoded by SPN23F_RS07225 or SPN23F_RS07230.
- ATP + Pyridoxal => ADP + proton + Pyridoxal 5-phosphate in the cytosol. Pyridoxal Kinase (EC 2.7.1.35), encoded by 561276.4.1692_12.peg.